Parageobacillus thermoglucosidasius NCIMB 11955 genome-scale model (biosustain/p-thermo): Selenocompound metabolism
Organism: Parageobacillus thermoglucosidasius
5 reactions and 10 genes.
The model file names no subsystems; reactions are grouped by the subsystem or pathway that their identifiers have in BiGG, VMH, KEGG or MetaCyc, so a group may be only a fragment of its pathway.

- 5 H+ + 3 NADPH + Selenite -> 3 Water + 3 NADP+ + Hydrogen selenide in the cytosol. Hydrogen selenide:NADP+ oxidoreductase (EC 1.8.1.9), encoded by RTMO04282 or RTMO02447 or RTMO05075 or RTMO03997. KEGG R03596; MetaNetX MNXR108282.
- O-Phospho-L-homoserine + L-Selenocysteine -> H+ + Orthophosphate + L-Selenocystathionine in the cytosol. O-phosphorylhomoserine phosphate-lyase (adding selenocysteine) (EC 2.5.1.48), encoded by RTMO03881. KEGG R04944; MetaNetX MNXR109239.
- 5-Methyltetrahydropteroyltri-L-glutamate + Selenohomocysteine -> L-Selenomethionine + Tetrahydropteroyltri-L-glutamate in the cytosol. 5-methyltetrahydropteroyltri-L-glutamate:L-selenohomocysteine Se-methyltransferase (EC 2.1.1.14), encoded by RTMO02786 or RTMO02784. Rhea 45016; KEGG R09365; MetaNetX MNXR112794.
- Water + L-Selenomethionine -> 2-Oxobutanoate + Methaneselenol + Ammonium in the cytosol. Selenomethionine methanethiol-lyase (deaminating) (EC 4.4.1.1, 4.4.1.11), encoded by RTMO01990 or RTMO04263 or RTMO03255. KEGG R04770; MetaNetX MNXR109104.
- 2 H+ + Methylselenic acid + 2 NADPH -> 2 Water + Methaneselenol + 2 NADP+ in the cytosol. methaneselenol:NADP+ oxidoreductase (EC 1.8.1.9), encoded by RTMO04282 or RTMO02447 or RTMO05075 or RTMO03997. KEGG R09372; MetaNetX MNXR112800.

Genes: RTMO04282, RTMO02447, RTMO05075, RTMO03997, RTMO01990, RTMO04263, RTMO03255, RTMO03881, RTMO02786, RTMO02784